Pathway: Benzoate degradation - Haemophilus influenzae R2866 (nontypeable)
KEGG pathway hiz00362
Organism: Haemophilus influenzae R2866 (nontypeable) (Prokaryotes > Bacteria > other Gammaproteobacteria > Haemophilus)
Derived from the reference map by orthology, which does not show that the pathway is active here.
Class: Metabolism > Xenobiotics biodegradation and metabolism

Reactions:
* Cyclohexane-1-carboxylate => trans-4-Hydroxycyclohexanecarboxylate. Cyclohexane-1-carboxylate + 2 Reduced ferredoxin + Oxygen + 2 H+ <=> trans-4-Hydroxycyclohexanecarboxylate + 2 Oxidized ferredoxin + H2O (R13327, EC 1.14.15.40). Catalysed by ferredoxin, 2Fe-2S: fdx-1 (R2866_0203).
* Acetoacetyl-CoA => Acetyl-CoA. 2 Acetyl-CoA <=> CoA + Acetoacetyl-CoA (R00238, EC 2.3.1.9). Catalysed by acetyl-CoA C-acetyltransferase: atoB (R2866_1623).
